One subsystem of P. dorei H1 (complicatedZ/CGP), a genome-scale metabolic model of an organism or community that the file does not name: 4 reactions and 6 genes.
The model file names no subsystems; reactions are grouped by the subsystem or pathway that their identifiers have in BiGG, VMH, KEGG or MetaCyc, so a group may be only a fragment of its pathway.

1. S-(hydroxymethyl)glutathione synthase, EC 4.4.1.22
   GSH + Formaldehyde ⇌ S-(Hydroxymethyl)glutathione  (cytosol)

2. ATP:D-fructose-6-phosphate 1-phosphotransferase, EC 2.7.1.11
   ATP + D-fructose-6-phosphate → ADP + H+ + D-fructose-1,6-bisphosphate  (cytosol)
   Genes: DHBNJBAL_03989 or DHBNJBAL_00091 or DHBNJBAL_00125

3. D-Fructose-1,6-bisphosphate 1-phosphohydrolase, EC 3.1.3.11
   H2O + D-fructose-1,6-bisphosphate → Phosphate + D-fructose-6-phosphate  (cytosol)
   Genes: DHBNJBAL_01371

4. D-fructose-1,6-bisphosphate D-glyceraldehyde-3-phosphate-lyase (glycerone-phosphate-forming), EC 4.1.2.13
   D-fructose-1,6-bisphosphate ⇌ Glycerone-phosphate + Glyceraldehyde3-phosphate  (cytosol)
   Genes: DHBNJBAL_00041 or DHBNJBAL_04654

Genes: DHBNJBAL_03989, DHBNJBAL_00091, DHBNJBAL_00125, DHBNJBAL_01371, DHBNJBAL_00041, DHBNJBAL_04654

Subsystem: Methane metabolism